Lactobacillus gasseri ATCC 33323 (Tjmoutinho/Lactobacillus): Tyrosine metabolism
Organism: Lactobacillus gasseri ATCC 33323 = JCM 1131
4 reactions and 3 genes.
The model file names no subsystems; reactions are grouped by the subsystem or pathway that their identifiers have in BiGG, VMH, KEGG or MetaCyc, so a group may be only a fragment of its pathway.

1. L-tyrosine carboxy-lyase (tyramine-forming), EC 4.1.1.25, 4.1.1.28
   H+ + L-Tyrosine -> CO2 + Tyramine  (cytosol)
   Genes: 324831_._13_._peg_._1073

2. 3,4-Dihydroxy-L-phenylalanine carboxy-lyase, EC 4.1.1.25, 4.1.1.28
   H+ + L-Dopa <-> CO2 + Dopamine  (cytosol)
   Genes: 324831_._13_._peg_._1073

3. 4-Hydroxyphenylpyruvate:oxygen oxidoreductase (decarboxylating), EC 1.2.3.13
   O2 + 2 p-hydroxyphenylpyruvate <-> 2 CO2 + 2 4-Hydroxyphenylacetate  (cytosol)
   Genes: 324831_._13_._peg_._1808

4. 3,4-Dihydroxyphenylethyleneglycol:NAD+ oxidoreductase, EC 1.1.1.1
   NAD + 3,4-Dihydroxyphenylethyleneglycol <-> NADH + H+ + 3,4-Dihydroxymandelaldehyde  (cytosol)
   Genes: 324831_._13_._peg_._1539